Organism: Homo sapiens
Category: Metabolic

## Summary
A triglyceride (TG, triacylglycerol, TAG, or triacylglyceride) is an ester derived from glycerol and three fatty acids. Triglycerides are the main constituents of body fat in humans and other animals, as well as vegetable fat. They are also present in the blood to enable the bidirectional transference of adipose fat and blood glucose from the liver, and are a major component of human skin oils. (Wikipedia) De novo biosynthesis of triglycerides is also known as the phosphatidic acid pathway, and it is mainly associated with the liver and adipose tissue. All membrane-localized enzymes are coloured dark green in the image. First, dihydroxyacetone phosphate (or glycerone phosphate) from glycolysis is used by the cytosolic enzyme glycerol-3-phosphate dehydrogenase [NAD(+)] to synthesize sn-glycerol 3-phosphate. Second, the mitochondrial outer membrane enzyme glycerol-3-phosphate acyltransferase esterifies an acyl-group to the sn-1 position of sn-glycerol 3-phosphate to form 1-acyl-sn-glycerol 3-phosphate (lysophosphatidic acid or LPA). The next three steps are localized to the endoplasmic reticulum membrane. The enzyme 1-acyl-sn-glycerol-3-phosphate acyltransferase converts LPA into phosphatidic acid (1,2-diacyl-sn-glycerol 3-phosphate) by esterifying an acyl-group to the sn-2 position of the glycerol backbone. Next, magnesium-dependent phosphatidate phosphatase catalyzes the conversion of phosphatidic acid into diacylglycerol. Last, the enzyme diacylglycerol O-acyltransferase synthesizes triacylglycerol from diacylglycerol and a fatty acyl-CoA.

## Steps
1. NADH + Dihydroxyacetone phosphate + Hydrogen Ion => NAD + Glycerol 3-phosphate; enzyme: Glycerol-3-phosphate dehydrogenase [NAD(+)], cytoplasmic (GPD1)
2. Isoeicosanoyl-CoA + Glycerol 3-phosphate => Coenzyme A + LPA(i-20:0/0:0); enzyme: Glycerol-3-phosphate acyltransferase 1, mitochondrial (GPAM)
3. LPA(i-20:0/0:0) + Isotetradecanoyl-CoA => Coenzyme A + PA(i-20:0/i-14:0); enzyme: 1-acyl-sn-glycerol-3-phosphate acyltransferase alpha (AGPAT1)
4. Water + PA(i-20:0/i-14:0) => Phosphate + DG(i-20:0/i-14:0/0:0); enzyme: Phosphatidate phosphatase LPIN1 (LPIN1)
5. Isopentadecanoyl-CoA + DG(i-20:0/i-14:0/0:0) => Coenzyme A + TG(i-20:0/i-14:0/i-15:0); enzyme: Diacylglycerol O-acyltransferase 1 (DGAT1)

## Linked pathways
Glycolysis via Dihydroxyacetone phosphate

## Proteins
Glycerol-3-phosphate acyltransferase 1, mitochondrial (GPAM, Q9HCL2); Glycerol-3-phosphate dehydrogenase [NAD(+)], cytoplasmic (GPD1, P21695); 1-acyl-sn-glycerol-3-phosphate acyltransferase alpha (AGPAT1, Q99943); Diacylglycerol O-acyltransferase 1 (DGAT1, O75907); Phosphatidate phosphatase LPIN1 (LPIN1, Q14693)

## Metabolites
Coenzyme A; DG(i-20:0/i-14:0/0:0); Dihydroxyacetone phosphate; Glycerol 3-phosphate; Hydrogen Ion; Isoeicosanoyl-CoA; Isopentadecanoyl-CoA; Isotetradecanoyl-CoA; LPA(i-20:0/0:0); NAD; NADH; PA(i-20:0/i-14:0); Phosphate; TG(i-20:0/i-14:0/i-15:0); Water

## References
PMID 18238778, PMID 21873652, PMID 16214399, PMID 8944226, PMID 24549054, PMID 7772607, PMID 14702039, PMID 17974005

Pathway: De Novo Triacylglycerol Biosynthesis TG(i-20:0/i-14:0/i-15:0) (SMP0040438, PW041342)